# Cardiolipin Biosynthesis CL(16:0/20:3(11Z,14Z,17Z)/22:6(4Z,7Z,10Z,13Z,16Z,19Z)/18:2(9Z,12Z)) (SMP0207369)

Organism: Homo sapiens
Category: Metabolite Pathway / Metabolic

## Summary
Cardiolipin (CL) is an important component of the inner mitochondrial membrane where it constitutes about 20% of the total lipid composition. It is essential for the optimal function of numerous enzymes that are involved in mitochondrial energy metabolism (Wikipedia). Cardiolipin biosynthesis occurs mainly in the mitochondria, but there also exists an alternative synthesis route for CDP-diacylglycerol that takes place in the endoplasmic reticulum. This second route may supplement this pathway. All membrane-localized enzymes are coloured dark green in the image. First, dihydroxyacetone phosphate (or glycerone phosphate) from glycolysis is used by the cytosolic enzyme glycerol-3-phosphate dehydrogenase [NAD(+)] to synthesize sn-glycerol 3-phosphate. Second, the mitochondrial outer membrane enzyme glycerol-3-phosphate acyltransferase esterifies an acyl-group to the sn-1 position of sn-glycerol 3-phosphate to form 1-acyl-sn-glycerol 3-phosphate (lysophosphatidic acid or LPA). Third, the enzyme 1-acyl-sn-glycerol-3-phosphate acyltransferase converts LPA into phosphatidic acid (PA or 1,2-diacyl-sn-glycerol 3-phosphate) by esterifying an acyl-group to the sn-2 position of the glycerol backbone. PA is then transferred to the inner mitochondrial membrane to continue cardiolipin synthesis. Fourth, magnesium-dependent phosphatidate cytidylyltransferase catalyzes the conversion of PA into CDP-diacylglycerol. Fifth, CDP-diacylglycerol--glycerol-3-phosphate 3-phosphatidyltransferase synthesizes phosphatidylglycerophosphate (PGP). Sixth, phosphatidylglycerophosphatase and protein-tyrosine phosphatase dephosphorylates PGP to form phosphatidylglycerol (PG). Last, cardiolipin synthase catalyzes the synthesis of cardiolipin by transferring a phosphatidyl group from a second CDP-diacylglycerol to PG. It requires a divalent metal cation cofactor.

## Reactions among these elements
1. Dihydroxyacetone phosphate + NADH => Glycerol 3-phosphate + NAD; catalyst: Glycerol-3-phosphate dehydrogenase [NAD(+)], cytoplasmic (GPD1)

## Proteins
Glycerol-3-phosphate dehydrogenase [NAD(+)], cytoplasmic (GPD1, P21695); 1-Acyl-sn-glycerol-3-phosphate acyltransferase epsilon (AGPAT5, Q9NUQ2); Phosphatidate cytidylyltransferase 2 (CDS2, O95674); CDP-diacylglycerol--glycerol-3-phosphate 3-phosphatidyltransferase, mitochondrial (PGS1, Q32NB8); Phosphatidylglycerophosphatase and protein-tyrosine phosphatase 1 (PTPMT1, Q8WUK0); Cardiolipin synthase (CRLS1, Q9UJA2); Glycerol-3-phosphate acyltransferase

## Genes in the diagram
GPAM

## Metabolites
CDP-DG(22:6(4Z,7Z,10Z,13Z,16Z,19Z)/18:2(9Z,12Z)); Coenzyme A; Cytidine monophosphate; Cytidine triphosphate; Dihydroxyacetone phosphate; Eicosatrienoyl-CoA; Glycerol 3-phosphate; Hydrogen Ion; LysoPA(16:0/0:0); NAD; NADH; PG(16:0/16:0); Phosphate; Pyrophosphate; Water

## References
PMID 16678169, PMID 21173190, PMID 22409430, PMID 16460752, PMID 24549054, PMID 7772607, PMID 14702039, PMID 17974005